Tetrahydrobiopterin metabolism in Clostridium perfringens str 13
Subsystem of AGORA2 Clostridium perfringens str 13, a genome-scale metabolic model of Clostridium perfringens str 13, version 2.01. It holds 3 reactions and 2 genes.

reaction | equation | compartment | EC | gene rule | PMID
DHPR: 6, 7-Dihydropteridine Reductase | 6,7-dihydrobiopterin + H+ + NADH => NAD+ + 5,6,7,8-tetrahydrobiopterin | cytosol | 1.5.1.34 | CPE_RS01260 | -
GTPCI: GTP Cyclohydrolase I | GTP + H2O => 7,8-dihydroneopterin 3-triphosphate(4-) + Formate + H+ | cytosol | 3.5.4.16 | 195102.6.1086_1.peg | -
r0398: NADPH:6, 7-Dihydropteridine Oxidoreductase Ec:1.5.1.34 | 6,7-dihydrobiopterin + H+ + NADPH => NADP+ + 5,6,7,8-tetrahydrobiopterin | cytosol | - | CPE_RS01260 | -

Genes: CPE_RS01260, 195102.6.1086_1.peg